Pathway: Phosphotransferase system (PTS) - Streptomyces sp. VB1
KEGG pathway stvb02060
Organism: Streptomyces sp. VB1 (Prokaryotes > Bacteria > Actinomycetota > Streptomyces)
Genes are placed on KEGG's reference pathway by orthology. The organism may not use every step.
Only part of this genome's gene assignments is listed here.
Class: Environmental Information Processing > Membrane transport

Interactions and regulation (reference wiring, genes placed by orthology)
Key: -> activation, -| inhibition, => induced expression, =| repressed expression, --- binding, -+- dissociation, ..> indirect effect, -/- lost interaction, ... state change.
ptsP -> OH133_08915 [ptsH]/OH133_37390 [ptsH] (phosphorylation)
OH133_08915 [ptsH]/OH133_37390 [ptsH] -> OH133_33240 [crr]; OH133_24275 [nagE]/OH133_24280 [nagE]; OH133_16905 [scrA] (phosphorylation)
OH133_33240 [crr] is linked to D-Glucose 6-phosphate (relation type not given)
OH133_24275 [nagE]/OH133_24280 [nagE] is linked to N-Acetyl-D-glucosamine 6-phosphate (relation type not given)
OH133_33240 [crr] is linked to Maltose 6'-phosphate/D-Glucose 6-phosphate (relation type not given)
OH133_16905 [scrA] is linked to Sucrose 6-phosphate (relation type not given)
OH133_33240 [crr] is linked to Arbutin 6-phosphate/Salicin 6-phosphate/6-Phospho-beta-D-glucosyl-(1,4)-D-glucose (relation type not given)
OH133_33240 [crr] is linked to N-Acetylmuramic acid 6-phosphate (relation type not given)
OH133_33240 [crr] is linked to alpha,alpha'-Trehalose 6-phosphate (relation type not given)
OH133_08915 [ptsH]/OH133_37390 [ptsH] -> OH133_37395 [fruA] (phosphorylation)
D-Glucose is linked to OH133_33240 [crr] (relation type not given)
pfkB is linked to beta-D-Fructose 1,6-bisphosphate (relation type not given)
N-Acetyl-D-glucosamine is linked to OH133_24275 [nagE]/OH133_24280 [nagE] (relation type not given)
Maltose/D-Glucose is linked to OH133_33240 [crr] (relation type not given)
Sucrose is linked to OH133_16905 [scrA] (relation type not given)
Arbutin/Salicin/Cellobiose is linked to OH133_33240 [crr] (relation type not given)
alpha,alpha-Trehalose is linked to OH133_33240 [crr] (relation type not given)
N-Acetylmuramate is linked to OH133_33240 [crr] (relation type not given)

Genes
pfkB (OH133_37400): 1-phosphofructokinase [K00882; EC 2.7.1.56]
OH133_37395: fructose-specific PTS transporter subunit EIIC [K02770; EC 2.7.1.202]
OH133_33240: PTS glucose transporter subunit IIA [K02777; EC 2.7.1.-]
OH133_08915: HPr family phosphocarrier protein [K02784]
OH133_37390: HPr family phosphocarrier protein [K02784]
OH133_24275: PTS transporter subunit EIIC [K02804; EC 2.7.1.193]
OH133_24280: PTS transporter subunit EIIC [K02804; EC 2.7.1.193]
OH133_16905: PTS transporter subunit EIIC [K02810; EC 2.7.1.211]
ptsP (OH133_33235): (GenBank) phosphoenolpyruvate--protein phosphotransferase [K08483; EC 2.7.3.9]
